Taurine and hypotaurine metabolism - Flavobacterium psychrophilum V3-5
KEGG pathway fpv00430
Organism: Flavobacterium psychrophilum V3-5 (Prokaryotes > Bacteria > Bacteroidota > Flavobacterium)
Derived from the reference map by orthology, which does not show that the pathway is active here.
Class: Metabolism > Metabolism of other amino acids

## Reactions
- Taurine => 5-L-Glutamyl-taurine. (5-L-Glutamyl)-peptide + Taurine <=> Peptide + 5-L-Glutamyl-taurine (R01687, EC 2.3.2.2). Catalysed by gamma-glutamyltranspeptidase / glutathione hydrolase: IA03_08345.
- L-Alanine <=> Pyruvate. L-Alanine + NAD+ + H2O <=> Pyruvate + Ammonia + NADH + H+ (R00396, EC 1.4.1.1). Catalysed by alanine dehydrogenase: IA03_05060.
